One subsystem of EMBL GEMs Enterococcus faecalis 13 SD W 01, a genome-scale metabolic model of Enterococcus faecalis 13 SD W 01: 35 reactions and 19 genes.
The model file names no subsystems; reactions are grouped by the subsystem or pathway that their identifiers have in BiGG, VMH, KEGG or MetaCyc, so a group may be only a fragment of its pathway.

reaction | equation | compartment | EC | gene rule | PMID
4 aminobutyrate reversible transport in via proton symport | 4-Aminobutanoate [extracellular space] + H+ [extracellular space] <-> 4-Aminobutanoate [cytosol] + H+ [cytosol] | several | - | WP_034861376.1 | -
Acetaldehyde reversible transport | Acetaldehyde [extracellular space] <-> Acetaldehyde [cytosol] | several | - | none (spontaneous) | -
D arabinose reversible transport | D Arabinose [extracellular space] <-> D Arabinose [cytosol] | several | - | - | -
L arganine reversible transport via proton symport | L-Arginine [extracellular space] + H+ [extracellular space] -> L-Arginine [cytosol] + H+ [cytosol] | several | - | WP_016625838.1 | -
Butyrate transport via proton symport, reversible | Butyrate (n-C4:0) [extracellular space] + H+ [extracellular space] <-> Butyrate (n-C4:0) [cytosol] + H+ [cytosol] | several | - | - | -
Choline transport via proton symport | Choline [extracellular space] + H+ [extracellular space] <-> Choline [cytosol] + H+ [cytosol] | several | - | - | -
CO2 transporter via diffusion | CO2 [extracellular space] <-> CO2 [cytosol] | several | - | none (spontaneous) | -
Carnitine/butyrobetaine antiporter | Gamma-butyrobetaine [cytosol] + L-Carnitine [extracellular space] -> L-Carnitine [cytosol] + Gamma-butyrobetaine [extracellular space] | several | - | - | -
M-diaminopimelic acid ABC transport | ATP [cytosol] + H2O [cytosol] + Meso-2,6-Diaminoheptanedioate [extracellular space] -> Meso-2,6-Diaminoheptanedioate [cytosol] + ADP [cytosol] + H+ [cytosol] + Phosphate [cytosol] | several | - | - | -
Deoxycytidine transport in via proton symport | Deoxycytidine [extracellular space] + H+ [extracellular space] -> Deoxycytidine [cytosol] + H+ [cytosol] | several | - | WP_034862652.1 | -
Deoxyribose transport via ABC system | ATP [cytosol] + H2O [cytosol] + Deoxyribose [extracellular space] -> ADP [cytosol] + H+ [cytosol] + Phosphate [cytosol] + Deoxyribose [cytosol] | several | - | - | -
Ethanolamine transport via diffusion  extracellular | Ethanolamine [extracellular space] <-> Ethanolamine [cytosol] | several | - | - | -
Glyceraldehyde facilitated diffusion | D-Glyceraldehyde [extracellular space] <-> D-Glyceraldehyde [cytosol] | several | - | WP_016625853.1 | -
Glycolate transport via proton symport, reversible | Glycolate [extracellular space] + H+ [extracellular space] <-> Glycolate [cytosol] + H+ [cytosol] | several | - | - | -
Glycerol transport via channel | Glycerol [cytosol] <-> Glycerol [extracellular space] | several | - | WP_016625853.1 or WP_034861737.1 | -
Glycine reversible transport via proton symport | Glycine [extracellular space] + H+ [extracellular space] <-> Glycine [cytosol] + H+ [cytosol] | several | - | WP_016623755.1 | -
Guanine reversible transport via proton symport | Guanine [extracellular space] + H+ [extracellular space] -> Guanine [cytosol] + H+ [cytosol] | several | - | WP_016623582.1 or WP_016625123.1 | -
H2O transport via diffusion | H2O [extracellular space] <-> H2O [cytosol] | several | - | none (spontaneous) | -
H2St | Hydrogen sulfide [extracellular space] <-> Hydrogen sulfide [cytosol] | several | - | none (spontaneous) | -
Hypoxanthine reversible transport via proton symport | H+ [extracellular space] + Hypoxanthine [extracellular space] -> H+ [cytosol] + Hypoxanthine [cytosol] | several | - | WP_016623582.1 or WP_016625123.1 | -
Potassium reversible transport  via proton symport | H+ [extracellular space] + Potassium [extracellular space] -> H+ [cytosol] + Potassium [cytosol] | several | - | WP_034861697.1 or (WP_016624078.1 and WP_034862774.1) | -
LYStiDF | L-Lysine [extracellular space] <-> L-Lysine [cytosol] | several | - | - | -
D mannose transport in via proton symport | H+ [extracellular space] + D-Mannose [extracellular space] -> H+ [cytosol] + D-Mannose [cytosol] | several | - | WP_016624573.1 | -
Melibiose transport in via symport | H+ [extracellular space] + Melibiose [extracellular space] -> H+ [cytosol] + Melibiose [cytosol] | several | - | WP_016624555.1 | -
Nicotinic acid transport | Nicotinate [extracellular space] -> Nicotinate [cytosol] | several | - | - | -
Sodium proton antiporter  HNA is 11 | Sodium [cytosol] + H+ [extracellular space] -> H+ [cytosol] + Sodium [extracellular space] | several | - | WP_016623275.1 or WP_016625591.1 | -
Ammonia reversible transport | Ammonium [extracellular space] <-> Ammonium [cytosol] | several | - | WP_016624815.1 (can also be spontaneous) | -
O2 transport  diffusion | O2 [extracellular space] <-> O2 [cytosol] | several | - | none (spontaneous) | -
L proline reversible transport via proton symport | H+ [extracellular space] + L-Proline [extracellular space] <-> H+ [cytosol] + L-Proline [cytosol] | several | - | WP_034861376.1 | -
Putrescine/ornithine antiporter | Ornithine [cytosol] + Putrescine [extracellular space] <-> Putrescine [cytosol] + Ornithine [extracellular space] | several | - | WP_016623646.1 | -
Spermidine transport out via proton antiport | Spermidine [cytosol] + H+ [extracellular space] -> H+ [cytosol] + Spermidine [extracellular space] | several | - | WP_016623544.1 | -
Thiamine transport in via proton symport | H+ [extracellular space] + Thiamin [extracellular space] -> H+ [cytosol] + Thiamin [cytosol] | several | - | - | -
Urea transport via facilitate diffusion | Urea [extracellular space] <-> Urea [cytosol] | several | - | WP_016625853.1 | -
Uridine transport in via proton symport | H+ [extracellular space] + Uridine [extracellular space] -> H+ [cytosol] + Uridine [cytosol] | several | - | WP_034862652.1 | -
Xanthine reversible transport | Xanthine [extracellular space] <-> Xanthine [cytosol] | several | - | WP_016625336.1 | -

Subsystem: Transport, extracellular